One subsystem of Path2Models BMID000000142305, a genome-scale metabolic model of [Eubacterium] cylindroides T2-87: 1 reaction and 1 gene.
The model assigns no subsystems; reactions are grouped by the KEGG pathway of their KEGG reaction, so a group may be only a fragment of its pathway. Arrows are two-way because the pipeline did not curate directions.

1. D-Ribulose-5-phosphate 3-epimerase, EC 5.1.3.1
   D-xylulose 5-phosphate(2-) ⇌ D-ribulose 5-phosphate(2-)  (intracellular)
   Genes: EC1_02390
   KEGG R01529

Subsystem: Pentose and glucuronate interconversions